bin24.fa_assembly.RAST.mdl (vicru93/Community-scale-metabolic-modelling-in-AD): Inorganic Ion Transport and Metabolism
Organism: an organism or community that the file does not name
10 reactions and 17 genes.
The model file names no subsystems; reactions are grouped by the subsystem or pathway that their identifiers have in BiGG, VMH, KEGG or MetaCyc, so a group may be only a fragment of its pathway.

1. Cadmium-translocating P-type ATPase, EC 3.6.3.3, 3.6.3.46
   H2O [cytosol] + ATP [cytosol] + Cd2+ [cytosol] => ADP [cytosol] + Phosphate [cytosol] + H+ [cytosol] + Cd2+ [extracellular space]
   Genes: bin24.fa_assembly.RAST.CDS.2277

2. calcium transport in/out via proton antiporter, EC 2.A.19.-.-
   Ca2+ [cytosol] + H+ [extracellular space] <=> Ca2+ [extracellular space] + H+ [cytosol]
   Genes: bin24.fa_assembly.RAST.CDS.2017 and bin24.fa_assembly.RAST.CDS.2017_mRNA and bin24.fa_assembly.RAST.CDS.2634_mRNA and bin24.fa_assembly.RAST.CDS.2634

3. phosphate-transporting ATPase, EC 7.3.2.1, 3.6.3.27
   H2O [cytosol] + ATP [cytosol] + Phosphate [extracellular space] => ADP [cytosol] + 2 Phosphate [cytosol] + H+ [cytosol]
   Genes: bin24.fa_assembly.RAST.CDS.228 and bin24.fa_assembly.RAST.CDS.366 and bin24.fa_assembly.RAST.CDS.227 and bin24.fa_assembly.RAST.CDS.227_mRNA and bin24.fa_assembly.RAST.CDS.366_mRNA and bin24.fa_assembly.RAST.CDS.228_mRNA

4. Copper-transporting ATPase, EC 3.6.3.4, 3.6.3.-
   H2O [cytosol] + ATP [cytosol] + Cu2+ [cytosol] => ADP [cytosol] + Phosphate [cytosol] + Cu2+ [extracellular space] + H+ [cytosol]
   Genes: bin24.fa_assembly.RAST.CDS.2277

5. Proton sodium antiport
   H+ [cytosol] + Na+ [extracellular space] <=> H+ [extracellular space] + Na+ [cytosol]
   Genes: (bin24.fa_assembly.RAST.CDS.475 and bin24.fa_assembly.RAST.CDS.475_mRNA) or (bin24.fa_assembly.RAST.CDS.2017 and bin24.fa_assembly.RAST.CDS.2017_mRNA and bin24.fa_assembly.RAST.CDS.2634_mRNA and bin24.fa_assembly.RAST.CDS.2634)

6. thiosulfate transport via ABC system, EC 3.6.3.25
   H2O [cytosol] + ATP [cytosol] + H2S2O3 [extracellular space] => ADP [cytosol] + Phosphate [cytosol] + H+ [cytosol] + H2S2O3 [cytosol]
   Genes: bin24.fa_assembly.RAST.CDS.2560 and bin24.fa_assembly.RAST.CDS.2557_mRNA and bin24.fa_assembly.RAST.CDS.2557 and bin24.fa_assembly.RAST.CDS.2560_mRNA

7. Mercury (Hg+2) ABC transporter (periplasm)
   H2O [cytosol] + ATP [cytosol] + Hg2+ [cytosol] => ADP [cytosol] + Phosphate [cytosol] + H+ [cytosol] + Hg2+ [extracellular space]
   Genes: bin24.fa_assembly.RAST.CDS.2277

8. enterobactin Fe(III) binding (spontaneous)
   Enterobactin + fe3 <=> Fe-enterochlin  (extracellular space)

9. zinc transport via ABC system, EC 3.A.1.15.-, 7.2.2.s
   H2O [cytosol] + ATP [cytosol] + Zn2+ [extracellular space] => ADP [cytosol] + Phosphate [cytosol] + Zn2+ [cytosol] + H+ [cytosol]

10. Chloride/proton antiport
   H+ [cytosol] + 2 Cl- [extracellular space] => H+ [extracellular space] + 2 Cl- [cytosol]